Glutathione metabolism in Salmonella enterica subsp enterica serovar Agona str 63 H 87
Subsystem of AGORA2 Salmonella enterica subsp enterica serovar Agona str 63 H 87, a genome-scale metabolic model of Salmonella enterica subsp enterica serovar Agona str 63 H 87, version 2.01. It holds 13 reactions and 24 genes.

1. Alanyl Aminopeptidase (Cys-Gly), EC 3.4.11.1, 3.4.11.2, 3.4.11.23, 3.4.13.-, 3.4.13.18
   L-cysteinylglycine + H2O → L-cysteine + Glycine  (cytosol)
   Genes: (WP_001018214.1 or SA63_RS16080) or SA63_RS19635 or SA63_RS14300 or SA63_RS09865 or SA63_RS20490 or (SA63_RS10285 or WP_000133541.1) or (SA63_RS20490 or SA63_RS08625)
   Rhea 28786; KEGG R00899; MetaNetX MNXR95828

2. Gamma-Glutamylcysteine Synthetase, EC 6.3.2.2
   ATP + L-cysteine + L-glutamate → ADP + gamma-L-Glutamyl-L-cysteine + H+ + phosphate  (cytosol)
   Genes: WP_000611821.1 or SA63_RS00030 or WP_001196911.1
   Rhea 13288; KEGG R00894; MetaNetX MNXR100074

3. Glutathione Synthetase, EC 6.3.2.3
   ATP + gamma-L-Glutamyl-L-cysteine + Glycine → ADP + Reduced glutathione + H+ + phosphate  (cytosol)
   Genes: WP_000593248.1 or SA63_RS03415
   Rhea 13560; KEGG R00497; MetaNetX MNXR100450

4. Glutathione: 15-HPETE oxidoreductase
   15(S)-HPETE(1-) + 2 Reduced glutathione ⇌ Oxidized glutathione + H2O + (15S)-15-Hydroxy-5,8,11-cis-13-trans-eicosatetraenoate  (cytosol)
   Genes: SA63_RS06465 or WP_001181566.1

5. glutathione disulfide reductase, EC 1.8.1.7
   2 Reduced glutathione + NADP+ ⇌ Oxidized glutathione + H+ + NADPH  (cytosol)
   Genes: SA63_RS21055
   MetaNetX MNXR2826

6. Glutathione Peroxidase, EC 1.11.1.9
   2 Reduced glutathione + Hydrogen peroxide → Oxidized glutathione + 2 H2O  (cytosol)
   Genes: (SA63_RS06465 or WP_001181566.1) or (SA63_RS06465 or WP_001181566.1)
   MetaNetX MNXR2828

7. Glutathione:poly(4-glutamyl-cysteinyl)glycine 4-glutamylcysteinyltransferase
   (gamma-Glutamylcysteine)n-glycine + Reduced glutathione ⇌ [Glu(-Cys)]n+1-Gly + Glycine  (cytosol)
   Genes: WP_000805111.1

8. (5-L-Glutamyl)-L-Amino-Acid 5-Glutamyltransferase (Cyclizing), EC 2.3.2.4
   gamma-L-Glutamyl-L-cysteine → 5-oxoprolinate + L-cysteine  (cytosol)
   Genes: WP_001219167.1
   KEGG R02743; MetaNetX MNXR105350

9. 5-Oxoproline Amidohydrolase (ATP-Hydrolysing) (Ir), EC 3.5.2.9
   5-oxoprolinate + ATP + 2 H2O → ADP + L-glutamate + H+ + phosphate  (cytosol)
   Genes: SA63_RS03325 or WP_000105550.1
   MetaNetX MNXR33124

10. (5-Glutamyl)-peptide:amino-acid 5-glutamyltransferase, EC 2.3.2.2
   L-3-Cyanoalanine + L-glutamate + H+ ⇌ gamma-Glutamyl-beta-cyanoalanine + H2O  (cytosol)
   Genes: SA63_RS08295
   MetaNetX MNXR74185

11. (5-Glutamyl)-peptide:amino-acid 5-glutamyltransferase, EC 2.3.2.2
   L-3-Cyanoalanine + L-glutamate + 2 H+ → gamma-Glutamyl-3-aminopropiononitrile + CO2 + H2O  (cytosol)
   Genes: SA63_RS08295
   MetaNetX MNXR79647

12. Gamma-glutamyltransferase, EC 2.3.2.2
   L-cysteinylglycine + L-glutamate → Reduced glutathione + H2O  (cytosol)
   Genes: SA63_RS08295
   MetaNetX MNXR31648

13. trypanothione:hydroperoxide oxidoreductase
   N1,N8-Bis(glutathionyl)spermidine + Hydroperoxide ⇌ H2O + ROH + Trypanothione disulfide  (cytosol)
   Genes: WP_000152297.1 or WP_001068686.1